One subsystem of S1SBMLmodel (Benjamin-Reyes-S/Microbiome_Knowledge_Graph_Use_Cases), a genome-scale metabolic model of Homo sapiens: 19 reactions and 13 genes.

1. r0899 Beta-alanine
   beta-Alanine [cytosol] → beta-Alanine [external] Closed in the default model.

2. FE2t iron (II) transport
   Fe2 [external] ⇌ Fe2 [cytosol]
   Genes: SLC11A1 or SLC11A2 or SLC40A1

3. H2Ot H2O transport via diffusion
   H2O [external] ⇌ H2O [cytosol]
   Genes: AQP6 or SLC5A1 or AQP8 or AQP10 or AQP5 or AQP7 or AQP3 or AQP2 or AQP4 or AQP1

4. Hct MitoCore Proton escape - cytosolic
   H [external] ⇌ H [cytosol]

5. Hmt MitoCore Proton escape - mitochondrial
   H [external] ⇌ H [mitochondrion]

6. SO3t MitoCore Sulfite
   Sulfite [external] ⇌ Sulfite [cytosol]

7. TSULt MitoCore Thiosulfate
   Thiosulfate [external] ⇌ Thiosulfate [cytosol]

8. r0940 hydrogen sulfide
   Hydrogen sulfide [cytosol] ⇌ Hydrogen sulfide [external]

9. CYANt Cyanide transport via diffusion (extracellular to cytosol)
   Cyanide ion [external] ⇌ Cyanide ion [cytosol]

10. TCYNTt Thiocyanate
   Thiocyanate [cytosol] ⇌ Thiocyanate [external]

11. r1423 Phosphate facilitated diffusion
   Orthophosphate [cytosol] ⇌ Orthophosphate [external]

12. FORt MitoCore Formate
   Formate [cytosol] → Formate [external]

13. FOLt MitoCore Folate
   Folate [external] → Folate [cytosol]

14. NADHt MitoCore NADH pool
   NADH [external] → NADH [cytosol] Closed in the default model.

15. NADt MitoCore NAD+ pool
   NAD [external] → NAD [cytosol] Closed in the default model.

16. NADHtm MitoCore NADH pool mitochondrial
   NADH [external] → NADH [mitochondrion] Closed in the default model.

17. NADtm MitoCore NAD+ pool mitochondrial
   NAD [external] → NAD [mitochondrion] Closed in the default model.

18. COt CO transporter via diffusion
   CO [cytosol] ⇌ CO [external]

19. NOt NO transport (diffusion)
   Nitric oxide [external] ⇌ Nitric oxide [cytosol]

Genes: SLC11A1, SLC11A2, SLC40A1, AQP6, SLC5A1, AQP8, AQP10, AQP5, AQP7, AQP3, AQP2, AQP4, AQP1

Subsystem: Boundary Conditions - Misc